2,4,5-trichlorophenoxyacetate degradation in Phenylobacterium zucineum
Subsystem of Phenylobacterium-zucineum (paromita98/RECONSTRUCTION-OF-GENOME-SCALE-METABOLIC-MODEL), a genome-scale metabolic model of Phenylobacterium zucineum. It holds 3 reactions and 6 genes.

reaction | equation | compartment | EC | gene rule | PMID
rxn02141_c0: 3-oxoadipate:NAD+ oxidoreductase | H+ + NADH + Maleylacetate => NAD + 3-Oxoadipate | cytosol | 1.3.1.32 | NC_011144_1_1842052_1843425 or NC_011144_1_202671_204122 or NC_011144_1_2230139_2228661 or NC_011144_1_2233735_2232314 or NC_011144_1_2827533_2826115 or NC_011144_1_3263137_3261725 | -
rxn02142_c0: 3-oxoadipate:NADP+ oxidoreductase | H+ + NADPH + Maleylacetate => NADP + 3-Oxoadipate | cytosol | 1.3.1.32 | NC_011144_1_1842052_1843425 or NC_011144_1_202671_204122 or NC_011144_1_2230139_2228661 or NC_011144_1_2233735_2232314 or NC_011144_1_2827533_2826115 or NC_011144_1_3263137_3261725 | -
rxn16086_c0: maleylacetate reductase | H+ + NADH + 5-Methylmaleylacetate => NAD + 2-Methyl-3-oxoadipate | cytosol | 1.3.1.32 | NC_011144_1_1842052_1843425 or NC_011144_1_202671_204122 or NC_011144_1_2230139_2228661 or NC_011144_1_2233735_2232314 or NC_011144_1_2827533_2826115 or NC_011144_1_3263137_3261725 | -